# Degradation of aromatic compounds - Clostridium botulinum A ATCC 3502
KEGG pathway cbo01220
Organism: Clostridium botulinum A ATCC 3502 (Prokaryotes > Bacteria > Clostridia > Clostridium)
Projected from a reference pathway through KEGG orthologs, so not all of it need apply to this organism.
Only part of this genome's gene assignments is listed here.
Class: Pathway map

[Reactions]
  Acetaldehyde => Acetyl-CoA. Acetaldehyde + CoA + NAD+ <=> Acetyl-CoA + NADH + H+ (R00228, EC 1.2.1.10). Catalysed by acetaldehyde dehydrogenase / alcohol dehydrogenase: adhE (CBO0345).
  1-Hydroxymethylnaphthalene => 1-Naphthaldehyde. 1-Hydroxymethylnaphthalene + NAD+ <=> 1-Naphthaldehyde + NADH + H+ (R06917, EC 1.1.1.1). Catalysed by acetaldehyde dehydrogenase / alcohol dehydrogenase: adhE.
  (2-Naphthyl)methanol => 2-Naphthaldehyde. (2-Naphthyl)methanol + NAD+ <=> 2-Naphthaldehyde + NADH + H+ (R06927, EC 1.1.1.1). Catalysed by acetaldehyde dehydrogenase / alcohol dehydrogenase: adhE.
